Lactobacillus reuteri strain 105p (Tjmoutinho/Lactobacillus): Pantothenate and CoA biosynthesis
Organism: Limosilactobacillus reuteri
11 reactions and 7 genes.
The model file names no subsystems; reactions are grouped by the subsystem or pathway that their identifiers have in BiGG, VMH, KEGG or MetaCyc, so a group may be only a fragment of its pathway.

- ATP + PAN <-> ADP + H+ + 4-phosphopantothenate in the cytosol. ATP:pantothenate 4'-phosphotransferase (EC 2.7.1.33), encoded by 1598_._335_._peg_._52 or 1598_._335_._peg_._52.
- CTP + L-Cysteine + 4-phosphopantothenate -> PPi + CMP + 2 H+ + (R)-4'-Phosphopantothenoyl-L-cysteine in the cytosol. (R)-4'-Phosphopantothenate:L-cysteine ligase (EC 6.3.2.5), encoded by 1598_._335_._peg_._1854.
- ATP + N-Pantothenoylcysteine <-> ADP + H+ + (R)-4'-Phosphopantothenoyl-L-cysteine in the cytosol. ATP:pantothenate 4'-phosphotransferase (EC 2.7.1.33), encoded by 1598_._335_._peg_._52.
- H+ + (R)-4'-Phosphopantothenoyl-L-cysteine -> CO2 + Phosphopantetheine in the cytosol. N-[(R)-4'-Phosphopantothenoyl]-L-cysteine carboxy-lyase (EC 4.1.1.36), encoded by 1598_._335_._peg_._1854 and 1598_._335_._peg_._1854.
- ATP + Phosphopantetheine <-> PPi + Dephospho-CoA in the cytosol. ATP:pantetheine-4'-phosphate adenylyltransferase (EC 2.7.7.3), encoded by 1598_._335_._peg_._653.
- ATP + Dephospho-CoA -> ADP + CoA + H+ in the cytosol. ATP:dephospho-CoA 3'-phosphotransferase (EC 2.7.1.24), encoded by 1598_._335_._peg_._876.
- ATP + Pantetheine <-> ADP + H+ + Phosphopantetheine in the cytosol. ATP:pantothenate 4'-phosphotransferase (EC 2.7.1.33, 2.7.1.34), encoded by 1598_._335_._peg_._52.
- ATP + L-Cysteine + 4-phosphopantothenate -> PPi + AMP + 2 H+ + (R)-4'-Phosphopantothenoyl-L-cysteine in the cytosol. (R)-4'-Phosphopantothenate:L-cysteine ligase (EC 6.3.2.5, 6.3.2.51), encoded by 1598_._335_._peg_._1854.
- NADP + Pantoate <-> NADPH + H+ + 2-Dehydropantoate in the cytosol. (R)-Pantoate:NADP+ 2-oxidoreductase (EC 1.1.1.169), encoded by (1598_._335_._peg_._1003 or 1598_._335_._peg_._518) or (1598_._335_._peg_._1003 or 1598_._335_._peg_._518).
- H2O + 3-Methyl-2-oxobutanoate + 5-10-Methylenetetrahydrofolate <-> Tetrahydrofolate + 2-Dehydropantoate in the cytosol. 5,10-Methylenetetrahydrofolate:3-methyl-2-oxobutanoate hydroxymethyltransferase (EC 2.1.2.11), encoded by 1598_._335_._peg_._1542.
- CoA + apo-ACP -> Adenosine 3-5-bisphosphate + ACP in the cytosol. CoA:apo-[acyl-carrier-protein] pantetheinephosphotransferase (EC 2.7.8.-, 2.7.8.7), no gene assigned.

Genes: 1598_._335_._peg_._1854, 1598_._335_._peg_._876, 1598_._335_._peg_._653, 1598_._335_._peg_._52, 1598_._335_._peg_._1003, 1598_._335_._peg_._518, 1598_._335_._peg_._1542